AGORA2 Escherichia coli BW25113, a genome-scale metabolic model of Escherichia coli BW25113: subsystems with one or two reactions

Carbon fixation pathways in prokaryotes
- 3-hydroxypropanoyl-CoA(4-) <=> H2O + acryloyl-CoA(4-) in the cytosol. 3-Hydroxypropionyl-CoA hydro-lyase, encoded by BW25113_RS19955 or BW25113_RS12215.

Benzoate degradation
- CoA + 3-Oxoadipyl-CoA => Acetyl-CoA + Succinyl-CoA in the cytosol. 3-oxoadipyl-CoA thiolase (EC 2.3.1.174), no gene assigned.

Aminobenzoate degradation
- 4-nitrophenyl phosphate(2-) + H2O => H+ + phosphate + 4-Hydroxynitrobenzene, p-Nitrophenol in the cytosol. 4-Nitrophenyl phosphate phosphohydrolase (EC 3.1.3.1, 3.1.3.2, 3.1.3.41), encoded by BW25113_RS01985.
- Benzamide + H2O => benzoate + Ammonium in the cytosol. Acylamide aminohydrolase (EC 3.5.1.4), encoded by BW25113_RS24980 or BW25113_RS01110.

Beta-alanine metabolism
- 4-Aminobutanal + H2O + NAD+ => 4-Aminobutanoate + 2 H+ + NADH in the cytosol. Aminobutyraldehyde Dehydrogenase (EC 1.2.1.-, 1.2.1.19, 1.2.1.3), encoded by BW25113_RS07580.
- L-aspartate + H+ => beta-alanine + CO2 in the cytosol. Aspartate 1-Decarboxylase (EC 4.1.1.11, 4.1.1.15), encoded by BW25113_RS00655.

Transport, extracellular
- Benzamide [extracellular space] <=> Benzamide [periplasm]. Benzamide diffusion extracellular to periplasm, no gene assigned.

Biosynthesis of siderophore group nonribosomal peptides
- H2O + Isochorismate => 2,3-Dihydro-2,3-dihydroxybenzoate + Pyruvate in the cytosol. isochorismatase (EC 3.3.2.1), encoded by BW25113_RS03095.
- 2,3-Dihydro-2,3-dihydroxybenzoate + NAD+ <=> 2,3-Dihydroxybenzoate + H+ + NADH in the cytosol. 2,3-dihydro-2,3-dihydroxybenzoate dehydrogenase (EC 1.3.1.28), encoded by BW25113_RS03100.

Nucleotide sugar metabolism
- dTTP + D-Glucose 1-phosphate + H+ => dTDP-glucose(2-) + Diphosphate in the cytosol. Glucose-1-Phosphate Thymidylyltransferase (EC 2.7.7.24), encoded by BW25113_RS01855 or BW25113_RS10650 or BW25113_RS19675.
- dTDP-glucose(2-) => dTDP-4-dehydro-6-deoxy-alpha-D-glucose(2-) + H2O in the cytosol. DTDPglucose 4, 6-Dehydratase (EC 4.2.1.46), encoded by BW25113_RS10660 or BW25113_RS19670.

tRNA Charging
- L-Glutamyl-tRNA(Glu) + H+ + NADPH => L-Glutamate 1-semialdehyde + NADP+ + tRNA (Glu) in the cytosol. glutamyl-tRNA reductase (EC 1.2.1.70), encoded by BW25113_RS06300.
- ATP + L-glutamate + tRNA (Glu) => AMP + L-Glutamyl-tRNA(Glu) + Diphosphate in the cytosol. Glutamyl-tRNA synthetase (EC 6.1.1.17), encoded by BW25113_RS12520.

Miscellaneous
- CO2 + H2O <=> H+ + Bicarbonate in the cytosol. Carboxylic Acid Dissociation (EC 4.2.1.1), encoded by BW25113_RS00630 or BW25113_RS01740.

Drug metabolism
- ATP [cytosol] + H2O [cytosol] + potassium [periplasm] => ADP [cytosol] + H+ [periplasm] + potassium [cytosol] + phosphate [cytosol]. H+/K+ Gastric/Non-Gastric P-ATPase And ABC ATPase, periplasmatic (EC 3.6.3.10, 3.6.3.12), no gene assigned.
- 2 H+ [periplasm] + NADH [cytosol] + NADP+ [cytosol] => 2 H+ [cytosol] + NAD+ [cytosol] + NADPH [cytosol]. NAD(P) transhydrogenase, periplasmatic (EC 1.6.1.1), no gene assigned.

Squalene and cholesterol synthesis
- Isopentenyl diphosphate <=> Dimethylallyl diphosphate in the cytosol. Isopentenyl-Diphosphate D-Isomerase (EC 5.3.3.2), encoded by BW25113_RS15025.

Oxidative phosphorylation
- H2O + Diphosphate => H+ + 2 phosphate in the cytosol. Inorganic Diphosphatase (EC 3.6.1.1), encoded by BW25113_RS21955.

Selenoamino acid metabolism
- ATP + H2O + Selenide => AMP + phosphate + Selenophosphate in the cytosol. Selenophosphate Synthase (EC 2.7.9.3), encoded by BW25113_RS09225.

Naphthalene degradation
- Naphthyl-2-methyl-succinic acid + Succinyl-CoA <=> Naphthyl-2-methyl-succinyl-CoA + Succinate in the cytosol. Acetyl-CoA:acetoacetyl-CoA transferase, alpha subunit (EC 2.8.3.8) (EC 2.8.3.-), encoded by (BW25113_RS11605 or BW25113_RS08860) and (BW25113_RS11600 or BW25113_RS08860).